Pathway: Metabolic pathways - Azorhizobium caulinodans (part 5 of 9)
KEGG pathway azc01100
Organism: Azorhizobium caulinodans (Prokaryotes > Bacteria > Alphaproteobacteria > Azorhizobium)
Derived from the reference map by orthology, which does not show that the pathway is active here.

Pyrimidine deoxyribonucleotide biosynthesis, UDP => dTTP (module M00938, partly present):
4. dUMP <=> dTMP. 5,10-Methylenetetrahydrofolate + dUMP + NADPH + H+ <=> Tetrahydrofolate + dTMP + NADP+ (R06613, EC 2.1.1.148). Catalysed by thymidylate synthase (FAD): thyX (AZC_2577), AZC_3595.
5. dTMP <=> dTDP. ATP + dTMP <=> ADP + dTDP (R02094, EC 2.7.4.9). Catalysed by dTMP kinase: AZC_2173.
6. dTDP <=> dTTP. ATP + dTDP <=> ADP + dTTP (R02093, EC 2.7.4.6). Catalysed by nucleoside-diphosphate kinase: AZC_4155.

Thiamine biosynthesis, prokaryotes, AIR (+ DXP/glycine) => TMP/TPP (module M00895, partly present):
1. Sulfur-carrier protein <=> Adenylyl-[sulfur-carrier protein]. Reaction R07459. No gene is listed for this step.
2. Adenylyl-[sulfur-carrier protein] <=> Thiocarboxy-[sulfur-carrier protein]. Reaction R07461. No gene is listed for this step.
3. New starting compound: Glycine <=> Iminoglycine. Glycine + Oxygen <=> Iminoglycine + Hydrogen peroxide (R07463, EC 1.4.3.19). Catalysed by glycine oxidase: AZC_3554.
4. 1-Deoxy-D-xylulose 5-phosphate + Iminoglycine + Thiocarboxy-[sulfur-carrier protein] <=> 2-[(2R,5Z)-2-Carboxy-4-methylthiazol-5(2H)-ylidene]ethyl phosphate. 1-Deoxy-D-xylulose 5-phosphate + Iminoglycine + Thiocarboxy-[sulfur-carrier protein] <=> 2-[(2R,5Z)-2-Carboxy-4-methylthiazol-5(2H)-ylidene]ethyl phosphate + Sulfur-carrier protein + 2 H2O (R10247, EC 2.8.1.10). Catalysed by thiazole synthase: thiG (AZC_3552).
5. 2-[(2R,5Z)-2-Carboxy-4-methylthiazol-5(2H)-ylidene]ethyl phosphate <=> 2-(2-Carboxy-4-methylthiazol-5-yl)ethyl phosphate. Reaction R09977. No gene is listed for this step.
6. New starting compound: Aminoimidazole ribotide <=> 4-Amino-2-methyl-5-(phosphooxymethyl)pyrimidine. Aminoimidazole ribotide + S-Adenosyl-L-methionine <=> 4-Amino-2-methyl-5-(phosphooxymethyl)pyrimidine + 5'-Deoxyadenosine + L-Methionine + Formate + CO (R03472, EC 4.1.99.17). Catalysed by phosphomethylpyrimidine synthase: thiC (AZC_2607).
7. 4-Amino-2-methyl-5-(phosphooxymethyl)pyrimidine <=> 4-Amino-5-hydroxymethyl-2-methylpyrimidine diphosphate. ATP + 4-Amino-2-methyl-5-(phosphooxymethyl)pyrimidine <=> ADP + 4-Amino-5-hydroxymethyl-2-methylpyrimidine diphosphate (R04509, EC 2.7.4.7). Catalysed by hydroxymethylpyrimidine/phosphomethylpyrimidine kinase: AZC_1826.
8. 4-Amino-5-hydroxymethyl-2-methylpyrimidine diphosphate + 2-(2-Carboxy-4-methylthiazol-5-yl)ethyl phosphate <=> Thiamin monophosphate. 4-Amino-5-hydroxymethyl-2-methylpyrimidine diphosphate + 2-(2-Carboxy-4-methylthiazol-5-yl)ethyl phosphate <=> Thiamin monophosphate + Diphosphate + CO2 (R10712, EC 2.5.1.3). Catalysed by thiamine-phosphate pyrophosphorylase: AZC_0079, AZC_0500, AZC_3541.
9. Thiamin monophosphate <=> Thiamin diphosphate. ATP + Thiamin monophosphate <=> ADP + Thiamin diphosphate (R00617, EC 2.7.4.16). Catalysed by thiamine-monophosphate kinase: AZC_1267.

NAD biosynthesis, aspartate => quinolinate => NAD (module M00115, partly present):
1. L-Aspartate <=> Iminoaspartate. L-Aspartate + NAD+ <=> Iminoaspartate + NADH + H+ (R07410, EC 1.4.1.21). Catalysed by aspartate dehydrogenase: AZC_4388. Alternatively: L-Aspartate + NADP+ <=> Iminoaspartate + NADPH + H+ (R07407, EC 1.4.1.21). Catalysed by aspartate dehydrogenase: AZC_4388.
2. Iminoaspartate <=> Quinolinate. Reaction R04292. No gene is listed for this step.
3. Quinolinate <=> Nicotinate D-ribonucleotide. Nicotinate D-ribonucleotide + Diphosphate + CO2 <=> Quinolinate + 5-Phospho-alpha-D-ribose 1-diphosphate (R03348, EC 2.4.2.19). Catalysed by nicotinate-nucleotide pyrophosphorylase (carboxylating): AZC_2468.
4. Nicotinate D-ribonucleotide <=> Deamino-NAD+. ATP + Nicotinate D-ribonucleotide <=> Diphosphate + Deamino-NAD+ (R03005, EC 2.7.7.18). Catalysed by nicotinate-nucleotide adenylyltransferase: AZC_4137.
5. Deamino-NAD+ <=> NAD+. ATP + Deamino-NAD+ + Ammonia <=> AMP + Diphosphate + NAD+ (R00189, EC 6.3.1.5). Catalysed by NAD+ synthase: AZC_0913.

Ubiquinone biosynthesis, prokaryotes, chorismate (+ polyprenyl-PP) => ubiquinol (module M00117, partly present):
1. Chorismate <=> 4-Hydroxybenzoate. Reaction R01302. No gene is listed for this step.
2. 4-Hydroxybenzoate + all-trans-Polyprenyl diphosphate <=> 4-Hydroxy-3-polyprenylbenzoate. all-trans-Polyprenyl diphosphate + 4-Hydroxybenzoate <=> 4-Hydroxy-3-polyprenylbenzoate + Diphosphate (R05000, EC 2.5.1.39). Catalysed by 4-hydroxybenzoate polyprenyltransferase: AZC_2378.
3. 4-Hydroxy-3-polyprenylbenzoate <=> 2-Polyprenylphenol. Reaction R04985. No gene is listed for this step.
4. 2-Polyprenylphenol <=> 2-Polyprenyl-6-hydroxyphenol. Reaction R08768. No gene is listed for this step.
5. 2-Polyprenyl-6-hydroxyphenol <=> 2-Polyprenyl-6-methoxyphenol. 2-Polyprenyl-6-hydroxyphenol + S-Adenosyl-L-methionine <=> 2-Polyprenyl-6-methoxyphenol + S-Adenosyl-L-homocysteine (R08769, EC 2.1.1.222). Catalysed by 2-polyprenyl-6-hydroxyphenyl methylase / 3-demethylubiquinone-9 3-methyltransferase: AZC_4300.
6. 2-Polyprenyl-6-methoxyphenol <=> 2-Methoxy-6-all-trans-polyprenyl-1,4-benzoquinol. 2-Polyprenyl-6-methoxyphenol + Oxygen <=> 2-Methoxy-6-all-trans-polyprenyl-1,4-benzoquinol + H2O (R12658, EC 1.14.13.-). Catalysed by 2-octaprenyl-6-methoxyphenol hydroxylase: AZC_1998, AZC_4229.
7. 2-Methoxy-6-all-trans-polyprenyl-1,4-benzoquinol <=> 5-Methoxy-2-methyl-3-(all-trans-polyprenyl)benzene-1,4-diol. S-Adenosyl-L-methionine + 2-Methoxy-6-all-trans-polyprenyl-1,4-benzoquinol <=> S-Adenosyl-L-homocysteine + 5-Methoxy-2-methyl-3-(all-trans-polyprenyl)benzene-1,4-diol (R09737, EC 2.1.1.201). Catalysed by demethylmenaquinone methyltransferase / 2-methoxy-6-polyprenyl-1,4-benzoquinol methylase: ubiE (AZC_3919).
8. 5-Methoxy-2-methyl-3-(all-trans-polyprenyl)benzene-1,4-diol <=> 3-Demethylubiquinol. Reaction R12067. No gene is listed for this step.
9. 3-Demethylubiquinol <=> Ubiquinol. S-Adenosyl-L-methionine + 3-Demethylubiquinol <=> S-Adenosyl-L-homocysteine + Ubiquinol (R12657, EC 2.1.1.64). Catalysed by 2-polyprenyl-6-hydroxyphenyl methylase / 3-demethylubiquinone-9 3-methyltransferase: AZC_4300.

Pyridoxal phosphate biosynthesis, erythrose-4P => pyridoxal-P (module M00124, partly present):
1. D-Erythrose 4-phosphate <=> 4-Phospho-D-erythronate. Reaction R01825. No gene is listed for this step.
2. 4-Phospho-D-erythronate <=> 2-Oxo-3-hydroxy-4-phosphobutanoate. Reaction R04210. No gene is listed for this step.
3. 2-Oxo-3-hydroxy-4-phosphobutanoate <=> O-Phospho-4-hydroxy-L-threonine. O-Phospho-4-hydroxy-L-threonine + 2-Oxoglutarate <=> 2-Oxo-3-hydroxy-4-phosphobutanoate + L-Glutamate (R05085, EC 2.6.1.52). Catalysed by phosphoserine aminotransferase: AZC_0984.
4. O-Phospho-4-hydroxy-L-threonine <=> 2-Amino-3-oxo-4-phosphonooxybutyrate. O-Phospho-4-hydroxy-L-threonine + NAD+ <=> 2-Amino-3-oxo-4-phosphonooxybutyrate + NADH + H+ (R05681, EC 1.1.1.262). Catalysed by 4-hydroxythreonine-4-phosphate dehydrogenase: AZC_4321.
5. 2-Amino-3-oxo-4-phosphonooxybutyrate <=> 3-Amino-2-oxopropyl phosphate. 2-Amino-3-oxo-4-phosphonooxybutyrate <=> 3-Amino-2-oxopropyl phosphate + CO2 (R07406, EC 1.1.1.262). Catalysed by 4-hydroxythreonine-4-phosphate dehydrogenase: AZC_4321.
6. 3-Amino-2-oxopropyl phosphate <=> Pyridoxine phosphate. 3-Amino-2-oxopropyl phosphate + 1-Deoxy-D-xylulose 5-phosphate <=> Pyridoxine phosphate + Orthophosphate + 2 H2O (R05838, EC 2.6.99.2). Catalysed by pyridoxine 5-phosphate synthase: pdxJ (AZC_2001).
7. Pyridoxine phosphate <=> Pyridoxal phosphate. Pyridoxine phosphate + Oxygen <=> Hydrogen peroxide + Pyridoxal phosphate (R00278, EC 1.4.3.5). Catalysed by pyridoxamine 5'-phosphate oxidase: AZC_1197.

Pyrimidine degradation, uracil => beta-alanine, thymine => 3-aminoisobutanoate (module M00046, partly present):
1. Uracil <=> 5,6-Dihydrouracil. Reaction R00978 or R00977. No gene is listed for this step.
2. 5,6-Dihydrouracil <=> 3-Ureidopropionate. 5,6-Dihydrouracil + H2O <=> 3-Ureidopropionate (R02269, EC 3.5.2.2). Catalysed by dihydropyrimidinase: AZC_1966, AZC_2674.
3. 3-Ureidopropionate <=> beta-Alanine. 3-Ureidopropionate + H2O <=> beta-Alanine + CO2 + Ammonia (R00905, EC 3.5.1.6). Catalysed by beta-ureidopropionase / N-carbamoyl-L-amino-acid hydrolase: AZC_1548, AZC_1947.
4. New starting compound: Thymine <=> (R)-5,6-Dihydrothymine. Reaction R01415 or R11026. No gene is listed for this step.
5. (R)-5,6-Dihydrothymine <=> (R)-3-Ureidoisobutyrate. (R)-5,6-Dihydrothymine + H2O <=> (R)-3-Ureidoisobutyrate (R03055, EC 3.5.2.2). Catalysed by dihydropyrimidinase: AZC_1966, AZC_2674.
6. (R)-3-Ureidoisobutyrate <=> (R)-3-Amino-2-methylpropanoate. (R)-3-Ureidoisobutyrate + H2O <=> (R)-3-Amino-2-methylpropanoate + CO2 + Ammonia (R04666, EC 3.5.1.6). Catalysed by beta-ureidopropionase / N-carbamoyl-L-amino-acid hydrolase: AZC_1548, AZC_1947.

ADP-LDmanHep biosynthesis, sedoheptulose-7P => ADP-LDmanHep (module M00064, partly present):
1. Sedoheptulose 7-phosphate <=> D-glycero-beta-D-manno-Heptose 7-phosphate (R05645, EC 5.3.1.28). Catalysed by D-sedoheptulose 7-phosphate isomerase: AZC_1526.
2. D-glycero-beta-D-manno-Heptose 7-phosphate <=> D-glycero-beta-D-manno-Heptose 1,7-bisphosphate. ATP + D-glycero-beta-D-manno-Heptose 7-phosphate <=> ADP + D-glycero-beta-D-manno-Heptose 1,7-bisphosphate (R05646, EC 2.7.1.167). Catalysed by D-beta-D-heptose 7-phosphate kinase / D-beta-D-heptose 1-phosphate adenosyltransferase: rfaE (AZC_2254).
3. D-glycero-beta-D-manno-Heptose 1,7-bisphosphate <=> D-glycero-beta-D-manno-Heptose 1-phosphate. Reaction R05647. No gene is listed for this step.
4. D-glycero-beta-D-manno-Heptose 1-phosphate <=> ADP-D-glycero-beta-D-manno-heptose. ATP + D-glycero-beta-D-manno-Heptose 1-phosphate <=> Diphosphate + ADP-D-glycero-beta-D-manno-heptose (R05644, EC 2.7.7.70). Catalysed by D-beta-D-heptose 7-phosphate kinase / D-beta-D-heptose 1-phosphate adenosyltransferase: rfaE.
5. ADP-D-glycero-beta-D-manno-heptose <=> ADP-L-glycero-beta-D-manno-heptose (R05176, EC 5.1.3.20). Catalysed by ADP-L-glycero-D-manno-heptose 6-epimerase: AZC_2253.

Pantothenate biosynthesis, valine/L-aspartate => pantothenate (module M00119, partly present):
1. L-Valine <=> 3-Methyl-2-oxobutanoic acid. Reaction R01214 (AZC_3972), as in step 5 of module M00019.
2. 3-Methyl-2-oxobutanoic acid <=> 2-Dehydropantoate. 5,10-Methylenetetrahydrofolate + 3-Methyl-2-oxobutanoic acid + H2O <=> Tetrahydrofolate + 2-Dehydropantoate (R01226, EC 2.1.2.11). Catalysed by 3-methyl-2-oxobutanoate hydroxymethyltransferase: AZC_4331.
3. 2-Dehydropantoate <=> (R)-Pantoate. (R)-Pantoate + NADP+ <=> 2-Dehydropantoate + NADPH + H+ (R02472, EC 1.1.1.169). Catalysed by 2-dehydropantoate 2-reductase: AZC_0464.
4. New starting compound: L-Aspartate <=> beta-Alanine. Reaction R00489. No gene is listed for this step.
5. (R)-Pantoate + beta-Alanine <=> Pantothenate. ATP + (R)-Pantoate + beta-Alanine <=> AMP + Diphosphate + Pantothenate (R02473, EC 6.3.2.1). Catalysed by pantoate--beta-alanine ligase: AZC_1589.

Purine degradation, xanthine => urea (module M00546, partly present):
1. Xanthine <=> Urate. Reaction R02103 (AZC_1400, AZC_1401, AZC_1402), as in step 7 of module M00958.
2. Urate <=> 5-Hydroxyisourate. Urate + NADH + H+ + Oxygen <=> 5-Hydroxyisourate + NAD+ + H2O (R09514, EC 1.14.13.113). Catalysed by FAD-dependent urate hydroxylase: AZC_1960, AZC_3772.
3. 5-Hydroxyisourate <=> 5-Hydroxy-2-oxo-4-ureido-2,5-dihydro-1H-imidazole-5-carboxylate. 5-Hydroxyisourate + H2O <=> 5-Hydroxy-2-oxo-4-ureido-2,5-dihydro-1H-imidazole-5-carboxylate (R06601, EC 3.5.2.17). Catalysed by 5-hydroxyisourate hydrolase: AZC_0789, AZC_1968.
4. 5-Hydroxy-2-oxo-4-ureido-2,5-dihydro-1H-imidazole-5-carboxylate <=> (S)-Allantoin. Reaction R06604. No gene is listed for this step.
5. (S)-Allantoin <=> Allantoate. (S)-Allantoin + H2O <=> Allantoate (R02425, EC 3.5.2.5). Catalysed by allantoinase: AZC_0788.
6. Allantoate <=> Urea. Reaction R02422. No gene is listed for this step.

Galactonate degradation, De Ley-Doudoroff pathway, galactonate => glycerate-3P (module M00552, partly present):
1. D-Galactonate <=> 2-Dehydro-3-deoxy-D-galactonate. Reaction R03033. No gene is listed for this step.
2. 2-Dehydro-3-deoxy-D-galactonate <=> 2-Dehydro-3-deoxy-6-phospho-D-galactonate. ATP + 2-Dehydro-3-deoxy-D-galactonate <=> ADP + 2-Dehydro-3-deoxy-6-phospho-D-galactonate (R03387, EC 2.7.1.58). Catalysed by 2-dehydro-3-deoxygalactonokinase: AZC_4409.
3. 2-Dehydro-3-deoxy-6-phospho-D-galactonate <=> D-Glyceraldehyde 3-phosphate. 2-Dehydro-3-deoxy-6-phospho-D-galactonate <=> Pyruvate + D-Glyceraldehyde 3-phosphate (R01064, EC 4.1.2.21). Catalysed by 2-dehydro-3-deoxyphosphogalactonate aldolase: AZC_4410.
4. D-Glyceraldehyde 3-phosphate <=> 3-Phospho-D-glyceroyl phosphate. Reaction R01061 (AZC_0503), as in step 5 of module M00003.
5. 3-Phospho-D-glyceroyl phosphate <=> 3-Phospho-D-glycerate. Reaction R01512 (AZC_0502), as in step 4 of module M00003.

Trehalose biosynthesis, D-glucose-1P => trehalose (module M00565, partly present):
1. D-Glucose 1-phosphate <=> ADP-glucose. Reaction R00948. No gene is listed for this step.
2. ADP-glucose <=> Amylose. Reaction R02421. No gene is listed for this step.
3. Amylose <=> Starch (R02110, EC 2.4.1.18). Catalysed by 1,4-alpha-glucan branching enzyme: AZC_4116.
4. Starch <=> Maltodextrin. Starch + n H2O <=> (n+1) Maltodextrin (R11261, EC 3.2.1.68). Catalysed by isoamylase: AZC_2750.
5. Maltodextrin <=> 1-alpha-D-[(1->4)-alpha-D-Glucosyl](n-1)-alpha-D-glucopyranoside (R01824, EC 5.4.99.15). Catalysed by (1->4)-alpha-D-glucan 1-alpha-D-glucosylmutase: AZC_1404.
6. 1-alpha-D-[(1->4)-alpha-D-Glucosyl](n-1)-alpha-D-glucopyranoside <=> alpha,alpha-Trehalose. 1-alpha-D-[(1->4)-alpha-D-Glucosyl](n-1)-alpha-D-glucopyranoside + H2O <=> alpha,alpha-Trehalose + Maltodextrin (R11256, EC 3.2.1.141). Catalysed by maltooligosyltrehalose trehalohydrolase: AZC_1403.

Galacturonate degradation, bacteria, galacturonate => pyruvate + glyceraldehyde-3P (module M00631, partly present):
1. D-Galacturonate <=> D-Tagaturonate (R01983, EC 5.3.1.12). Catalysed by glucuronate isomerase: AZC_3342.
2. D-Tagaturonate <=> D-Altronate. D-Altronate + NAD+ <=> D-Tagaturonate + NADH + H+ (R02555, EC 1.1.1.58). Catalysed by tagaturonate reductase: AZC_3284.
3. D-Altronate <=> 2-Dehydro-3-deoxy-D-gluconate. Reaction R01540. No gene is listed for this step.
4. 2-Dehydro-3-deoxy-D-gluconate <=> 2-Dehydro-3-deoxy-6-phospho-D-gluconate. Reaction R01541 (AZC_0560), as in step 4 of module M00061.
5. 2-Dehydro-3-deoxy-6-phospho-D-gluconate <=> Pyruvate + D-Glyceraldehyde 3-phosphate. Reaction R05605 (AZC_0561), as in step 5 of module M00061.

Ketone body biosynthesis, acetyl-CoA => acetoacetate/3-hydroxybutyrate/acetone (module M00088, partly present):
1. Acetyl-CoA <=> Acetoacetyl-CoA. Reaction R00238 (AZC_0306, AZC_2875, AZC_3903, AZC_4535, AZC_2972), as in step 28 of module M00087.
2. Acetoacetyl-CoA + Acetyl-CoA <=> (S)-3-Hydroxy-3-methylglutaryl-CoA. Reaction R01978. No gene is listed for this step.
3. (S)-3-Hydroxy-3-methylglutaryl-CoA <=> Acetoacetate + Acetyl-CoA. Reaction R01360 (AZC_1996), as in step 8 of module M00036.
4. Acetoacetate <=> (R)-3-Hydroxybutanoate. (R)-3-Hydroxybutanoate + NAD+ <=> Acetoacetate + NADH + H+ (R01361, EC 1.1.1.30). Catalysed by 3-hydroxybutyrate dehydrogenase: AZC_3211, AZC_3898, AZC_4577.
5. From the product of step 3: Acetoacetate <=> Acetone. Acetoacetate <=> Acetone + CO2 (R01366, EC 4.1.1.4). Catalysed by acetoacetate decarboxylase: AZC_0288.

Pyrimidine degradation, uracil => 3-hydroxypropanoate (module M00939, partly present):
1. Uracil <=> (Z)-3-Ureidoacrylate peracid. Reaction R09936. No gene is listed for this step.
2. (Z)-3-Ureidoacrylate peracid <=> (Z)-3-Peroxyaminoacrylate. (Z)-3-Ureidoacrylate peracid + H2O <=> (Z)-3-Peroxyaminoacrylate + Carbamate (R09947, EC 3.5.1.110). Catalysed by ureidoacrylate peracid hydrolase: AZC_2118, AZC_2493, AZC_3900.
3. (Z)-3-Peroxyaminoacrylate <=> Aminoacrylate (R09982). Catalysed by aminoacrylate peracid reductase: AZC_2494.
4. Aminoacrylate <=> 3-Oxopropanoate. Aminoacrylate + H2O <=> 3-Oxopropanoate + Ammonia (R09983, EC 3.5.1.-). Catalysed by aminoacrylate hydrolase: AZC_2496.
5. 3-Oxopropanoate <=> 3-Hydroxypropanoate. Reaction R09289 (AZC_4686, AZC_0936), as in step 3 of module M00376.

GABA (gamma-Aminobutyrate) shunt (module M00027, partly present):
1. L-Glutamate <=> 4-Aminobutanoate. Reaction R00261. No gene is listed for this step.
2. 4-Aminobutanoate <=> Succinate semialdehyde. 4-Aminobutanoate + 2-Oxoglutarate <=> Succinate semialdehyde + L-Glutamate (R01648, EC 2.6.1.19). Catalysed by 4-aminobutyrate aminotransferase / (S)-3-amino-2-methylpropionate transaminase / 5-aminovalerate transaminase: AZC_1645, AZC_3990.
3. Succinate semialdehyde <=> Succinate. Succinate semialdehyde + NAD+ + H2O <=> Succinate + NADH + H+ (R00713, EC 1.2.1.16). Catalysed by succinate-semialdehyde dehydrogenase / glutarate-semialdehyde dehydrogenase: AZC_0321, AZC_0765, AZC_2035, AZC_3948. Alternatively: Succinate semialdehyde + NADP+ + H2O <=> Succinate + NADPH + H+ (R00714, EC 1.2.1.16, 1.2.1.79). Catalysed by succinate-semialdehyde dehydrogenase / glutarate-semialdehyde dehydrogenase: AZC_0321, AZC_0765, AZC_2035, AZC_3948.

CMP-KDO biosynthesis, ribulose-5P => CMP-KDO (module M00063, partly present):
1. D-Ribulose 5-phosphate <=> D-Arabinose 5-phosphate. D-Arabinose 5-phosphate <=> D-Ribulose 5-phosphate (R01530, EC 5.3.1.13). Catalysed by arabinose-5-phosphate isomerase: AZC_0706.
2. D-Arabinose 5-phosphate <=> 3-Deoxy-D-manno-octulosonate 8-phosphate. 3-Deoxy-D-manno-octulosonate 8-phosphate + Orthophosphate <=> Phosphoenolpyruvate + D-Arabinose 5-phosphate + H2O (R03254, EC 2.5.1.55). Catalysed by 2-dehydro-3-deoxyphosphooctonate aldolase (KDO 8-P synthase): AZC_3064.
3. 3-Deoxy-D-manno-octulosonate 8-phosphate <=> 3-Deoxy-D-manno-octulosonate. Reaction R03350. No gene is listed for this step.
4. 3-Deoxy-D-manno-octulosonate <=> CMP-3-deoxy-D-manno-octulosonate. CTP + 3-Deoxy-D-manno-octulosonate <=> Diphosphate + CMP-3-deoxy-D-manno-octulosonate (R03351, EC 2.7.7.38). Catalysed by 3-deoxy-manno-octulosonate cytidylyltransferase (CMP-KDO synthetase): AZC_0137.

Biotin biosynthesis, pimeloyl-ACP/CoA => biotin (module M00123, partly present):
1. Pimeloyl-[acyl-carrier protein] <=> 8-Amino-7-oxononanoate. Pimeloyl-[acyl-carrier protein] + L-Alanine <=> 8-Amino-7-oxononanoate + Acyl-carrier protein + CO2 (R10124, EC 2.3.1.47). Catalysed by 8-amino-7-oxononanoate synthase: AZC_0037.
2. New starting compound: Pimeloyl-CoA <=> 8-Amino-7-oxononanoate. Pimeloyl-CoA + L-Alanine <=> 8-Amino-7-oxononanoate + CoA + CO2 (R03210, EC 2.3.1.47). Catalysed by 8-amino-7-oxononanoate synthase: AZC_0037.
3. 8-Amino-7-oxononanoate <=> 7,8-Diaminononanoate. Reaction R03231. No gene is listed for this step.
4. 7,8-Diaminononanoate <=> Dethiobiotin. Reaction R03182. No gene is listed for this step.
5. Dethiobiotin <=> Biotin. Dethiobiotin + Sulfur donor + 2 S-Adenosyl-L-methionine + 2 e- + 2 H+ <=> Biotin + 2 L-Methionine + 2 5'-Deoxyadenosine (R01078, EC 2.8.1.6). Catalysed by biotin synthase: AZC_0361.

Isoleucine biosynthesis, pyruvate => 2-oxobutanoate (module M00535, partly present):
1. Pyruvate <=> (R)-2-Methylmalate. Reaction R07399. No gene is listed for this step.
2. (R)-2-Methylmalate <=> 2-Methylmaleate. (R)-2-Methylmalate <=> 2-Methylmaleate + H2O (R03896, EC 4.2.1.35). Catalysed by 3-isopropylmalate/(R)-2-methylmalate dehydratase large subunit: AZC_2106, AZC_4061; 3-isopropylmalate/(R)-2-methylmalate dehydratase small subunit: AZC_2107, AZC_4057.
3. 2-Methylmaleate <=> D-erythro-3-Methylmalate. 2-Methylmaleate + H2O <=> D-erythro-3-Methylmalate (R03898, EC 4.2.1.35). Catalysed by 3-isopropylmalate/(R)-2-methylmalate dehydratase large subunit: AZC_2106, AZC_4061; 3-isopropylmalate/(R)-2-methylmalate dehydratase small subunit: AZC_2107, AZC_4057.
4. D-erythro-3-Methylmalate <=> 2-Oxobutanoate. 2-Oxobutanoate + CO2 + NADH + H+ <=> D-erythro-3-Methylmalate + NAD+ (R00994, EC 1.1.1.85). Catalysed by 3-isopropylmalate dehydrogenase: AZC_0304.

Nicotinate degradation, nicotinate => fumarate (module M00622, partly present):
1. Nicotinate <=> 6-Hydroxynicotinate. Nicotinate + H2O + 2 Ferricytochrome <=> 6-Hydroxynicotinate + 2 Ferrocytochrome + 2 H+ (R09473, EC 1.17.2.1). Catalysed by nicotinate dehydrogenase subunit A: AZC_2800; nicotinate dehydrogenase subunit B: AZC_2801.
2. 6-Hydroxynicotinate <=> 2,5-Dihydroxypyridine. Reaction R08764. No gene is listed for this step.
3. 2,5-Dihydroxypyridine <=> N-Formylmaleamic acid. Reaction R09125. No gene is listed for this step.
4. N-Formylmaleamic acid <=> Maleamate. Reaction R09126. No gene is listed for this step.
5. Maleamate <=> Maleic acid. Maleic acid + Ammonia <=> Maleamate + H2O (R03540, EC 3.5.1.107). Catalysed by maleamate amidohydrolase: AZC_2464.
6. Maleic acid <=> Fumarate (R01087, EC 5.2.1.1). Catalysed by maleate isomerase: AZC_4372.

Catechol ortho-cleavage, catechol => 3-oxoadipate (module M00568, partly present):
1. Catechol <=> cis,cis-Muconate. Reaction R00817. No gene is listed for this step.
2. cis,cis-Muconate <=> (S)-5-Oxo-2,5-dihydrofuran-2-acetate (R06989, EC 5.5.1.1). Catalysed by muconate cycloisomerase: AZC_0819.
3. (S)-5-Oxo-2,5-dihydrofuran-2-acetate <=> 2-Oxo-2,3-dihydrofuran-5-acetate (R06990, EC 5.3.3.4). Catalysed by muconolactone D-isomerase: AZC_2339.
4. 2-Oxo-2,3-dihydrofuran-5-acetate <=> 3-Oxoadipate. 2-Oxo-2,3-dihydrofuran-5-acetate + H2O <=> 3-Oxoadipate (R02991, EC 3.1.1.24). Catalysed by 3-oxoadipate enol-lactonase: AZC_1321, AZC_1323, AZC_2343, AZC_3458; 3-oxoadipate enol-lactonase / 4-carboxymuconolactone decarboxylase: AZC_1444.

Thiamine salvage pathway, HMP/HET => TMP (module M00899, partly present):
1. 5-(2-Hydroxyethyl)-4-methylthiazole <=> 4-Methyl-5-(2-phosphooxyethyl)thiazole. Reaction R04448. No gene is listed for this step.
2. New starting compound: 4-Amino-5-hydroxymethyl-2-methylpyrimidine <=> 4-Amino-2-methyl-5-(phosphooxymethyl)pyrimidine. ATP + 4-Amino-5-hydroxymethyl-2-methylpyrimidine <=> ADP + 4-Amino-2-methyl-5-(phosphooxymethyl)pyrimidine (R03471, EC 2.7.1.49). Catalysed by hydroxymethylpyrimidine/phosphomethylpyrimidine kinase: AZC_1826.
3. 4-Amino-2-methyl-5-(phosphooxymethyl)pyrimidine <=> 4-Amino-5-hydroxymethyl-2-methylpyrimidine diphosphate. Reaction R04509 (AZC_1826), as in step 7 of module M00895.
4. 4-Amino-5-hydroxymethyl-2-methylpyrimidine diphosphate + 4-Methyl-5-(2-phosphooxyethyl)thiazole <=> Thiamin monophosphate. 4-Amino-5-hydroxymethyl-2-methylpyrimidine diphosphate + 4-Methyl-5-(2-phosphooxyethyl)thiazole <=> Diphosphate + Thiamin monophosphate (R03223, EC 2.5.1.3). Catalysed by thiamine-phosphate pyrophosphorylase: AZC_0079, AZC_0500, AZC_3541.

UDP-MurNAc biosynthesis, anhMurNAc => UDP-MurNAc (module M00996, partly present):
1. 1,6-Anhydro-N-acetyl-beta-muramate <=> N-Acetylmuramic acid 6-phosphate. ATP + 1,6-Anhydro-N-acetyl-beta-muramate + H2O <=> ADP + N-Acetylmuramic acid 6-phosphate (R12755, EC 2.7.1.170). Catalysed by anhydro-N-acetylmuramic acid kinase: AZC_3618.
2. N-Acetylmuramic acid 6-phosphate <=> N-Acetylmuramate. Reaction R11785. No gene is listed for this step.
3. N-Acetylmuramate <=> N-Acetylmuramic acid alpha-1-phosphate. N-Acetylmuramate + ATP <=> N-Acetylmuramic acid alpha-1-phosphate + ADP (R11024, EC 2.7.1.221). Catalysed by N-acetylmuramate 1-kinase: AZC_0711.
4. N-Acetylmuramic acid alpha-1-phosphate <=> UDP-N-acetylmuramate. N-Acetylmuramic acid alpha-1-phosphate + UTP <=> UDP-N-acetylmuramate + Diphosphate (R11025, EC 2.7.7.99). Catalysed by N-acetyl-alpha-D-muramate 1-phosphate uridylyltransferase: AZC_0712.

C10-C20 isoprenoid biosynthesis, bacteria (module M00364, partly present):
1. Dimethylallyl diphosphate + Isopentenyl diphosphate <=> Geranyl diphosphate. Dimethylallyl diphosphate + Isopentenyl diphosphate <=> Diphosphate + Geranyl diphosphate (R01658, EC 2.5.1.1). Catalysed by farnesyl diphosphate synthase: AZC_4452.
2. Geranyl diphosphate + Isopentenyl diphosphate <=> trans,trans-Farnesyl diphosphate. Geranyl diphosphate + Isopentenyl diphosphate <=> Diphosphate + trans,trans-Farnesyl diphosphate (R02003, EC 2.5.1.10). Catalysed by farnesyl diphosphate synthase: AZC_4452.
3. trans,trans-Farnesyl diphosphate + Isopentenyl diphosphate <=> Geranylgeranyl diphosphate. Reaction R02061. No gene is listed for this step.

Methionine degradation (module M00035, partly present):
1. L-Methionine <=> S-Adenosyl-L-methionine. Orthophosphate + Diphosphate + S-Adenosyl-L-methionine <=> ATP + L-Methionine + H2O (R00177, EC 2.5.1.6). Catalysed by S-adenosylmethionine synthetase: AZC_0014.
2. S-Adenosyl-L-methionine <=> S-Adenosyl-L-homocysteine. Reaction R04858. No gene is listed for this step.
3. S-Adenosyl-L-homocysteine <=> L-Homocysteine. S-Adenosyl-L-homocysteine + H2O <=> Adenosine + L-Homocysteine (R00192, EC 3.13.2.1). Catalysed by adenosylhomocysteinase: AZC_4042.
4. L-Serine + L-Homocysteine <=> L-Cystathionine. Reaction R01290. No gene is listed for this step.

Tyrosine biosynthesis, chorismate => arogenate => tyrosine (module M00040, partly present):
1. Chorismate <=> Prephenate (R01715, EC 5.4.99.5). Catalysed by chorismate mutase / prephenate dehydratase: AZC_3375.
2. Prephenate <=> L-Arogenate. Reaction R01731. No gene is listed for this step.
3. L-Arogenate <=> L-Tyrosine. L-Arogenate + NAD+ <=> L-Tyrosine + CO2 + NADH + H+ (R00732, EC 1.3.1.43). Catalysed by cyclohexadieny/prephenate dehydrogenase: AZC_4618.

Polyamine biosynthesis, arginine => agmatine => putrescine => spermidine (module M00133, partly present):
1. L-Arginine <=> Agmatine. L-Arginine <=> Agmatine + CO2 (R00566, EC 4.1.1.19). Catalysed by arginine decarboxylase: AZC_0983.
2. Agmatine <=> Putrescine. Agmatine + H2O <=> Putrescine + Urea (R01157, EC 3.5.3.11). Catalysed by agmatinase: AZC_1206.
3. New starting compound: S-Adenosyl-L-methionine <=> S-Adenosylmethioninamine. Reaction R00178. No gene is listed for this step.
4. S-Adenosylmethioninamine + Putrescine <=> Spermidine. Reaction R01920. No gene is listed for this step.

GABA biosynthesis, eukaryotes, putrescine => GABA (module M00135, partly present):
1. Putrescine <=> N-Acetylputrescine. Reaction R01156. No gene is listed for this step.
2. N-Acetylputrescine <=> N4-Acetylaminobutanal. N-Acetylputrescine + H2O + Oxygen <=> N4-Acetylaminobutanal + Ammonia + Hydrogen peroxide (R04025, EC 1.4.3.4). Catalysed by monoamine oxidase: AZC_3405, AZC_4484.
3. N4-Acetylaminobutanal <=> 4-Acetamidobutanoate. N4-Acetylaminobutanal + NAD+ + H2O <=> 4-Acetamidobutanoate + NADH + H+ (R05050, EC 1.2.1.3). Catalysed by aldehyde dehydrogenase (NAD+): AZC_1789, AZC_2036, AZC_2904.
4. 4-Acetamidobutanoate <=> 4-Aminobutanoate. Reaction R01987. No gene is listed for this step.

Aerobactin biosynthesis, lysine => aerobactin (module M00918, partly present):
1. L-Lysine <=> N6-Hydroxy-L-lysine. L-Lysine + Oxygen + NADPH + H+ <=> N6-Hydroxy-L-lysine + NADP+ + H2O (R00448, EC 1.14.13.59). Catalysed by lysine N6-hydroxylase: AZC_3247.
2. N6-Hydroxy-L-lysine <=> N6-Acetyl-N6-hydroxy-L-lysine. Acetyl-CoA + N6-Hydroxy-L-lysine <=> CoA + N6-Acetyl-N6-hydroxy-L-lysine (R03168, EC 2.3.1.102). Catalysed by acetyl CoA:N6-hydroxylysine acetyl transferase: AZC_3245.
3. N6-Acetyl-N6-hydroxy-L-lysine + Citrate <=> N2-Citryl-N6-acetyl-N6-hydroxy-L-lysine. Reaction R10090. No gene is listed for this step.
4. N2-Citryl-N6-acetyl-N6-hydroxy-L-lysine <=> Aerobactin. Reaction R10091. No gene is listed for this step.

CDP-Abe biosynthesis, Glc-1P => CDP-Abe (module M01030, partly present):
1. D-Glucose 1-phosphate <=> CDP-glucose. CTP + D-Glucose 1-phosphate <=> Diphosphate + CDP-glucose (R00956, EC 2.7.7.33). Catalysed by glucose-1-phosphate cytidylyltransferase: AZC_3480.
2. CDP-glucose <=> CDP-4-dehydro-6-deoxy-D-glucose. CDP-glucose <=> CDP-4-dehydro-6-deoxy-D-glucose + H2O (R02426, EC 4.2.1.45). Catalysed by CDP-glucose 4,6-dehydratase: AZC_3479.
3. CDP-4-dehydro-6-deoxy-D-glucose <=> CDP-4-dehydro-3,6-dideoxy-D-glucose. Reaction R03391 or R03392. No gene is listed for this step.
4. CDP-4-dehydro-3,6-dideoxy-D-glucose <=> CDP-abequose. Reaction R08711. No gene is listed for this step.

Dimethylsulfoniopropionate (DMSP) degradation, demethylation pathway, DMSP => methanethiol (module M00990, partly present):
1. S,S-Dimethyl-beta-propiothetin <=> 3-(Methylthio)propanoate. Reaction R10333. No gene is listed for this step.
2. 3-(Methylthio)propanoate <=> 3-(Methylthio)propanoyl-CoA. ATP + 3-(Methylthio)propanoate + CoA <=> AMP + Diphosphate + 3-(Methylthio)propanoyl-CoA (R10820, EC 6.2.1.44). Catalysed by 3-(methylthio)propionyl---CoA ligase: AZC_1476.
3. 3-(Methylthio)propanoyl-CoA <=> 3-(Methylthio)acryloyl-CoA. 3-(Methylthio)propanoyl-CoA + Acceptor <=> 3-(Methylthio)acryloyl-CoA + Reduced acceptor (R11130, EC 1.3.99.41). Catalysed by 3-(methylsulfanyl)propanoyl-CoA dehydrogenase: AZC_2974.
4. 3-(Methylthio)acryloyl-CoA <=> Methanethiol + Acetaldehyde. Reaction R10936. No gene is listed for this step.

Further reactions:
- Catechol <=> 2-Hydroxymuconate semialdehyde. Catechol + Oxygen <=> 2-Hydroxymuconate semialdehyde (R00816, EC 1.13.11.2). Catalysed by catechol 2,3-dioxygenase: AZC_1880; catechol 2,3-dioxygenase: AZC_2053.
- 2-Hydroxymuconate <=> gamma-Oxalocrotonate (R03966, EC 5.3.2.6). Catalysed by 4-oxalocrotonate tautomerase: AZC_0452.
- 2-Hydroxy-2,4-pentadienoate <=> 4-Hydroxy-2-oxopentanoate. 2-Hydroxy-2,4-pentadienoate + H2O <=> 4-Hydroxy-2-oxopentanoate (R02601, EC 4.2.1.80). Catalysed by 2-keto-4-pentenoate hydratase: AZC_1955.
